One subsystem of azospira_genomic (mishakula-group/community_sampling), a genome-scale metabolic model of an organism or community that the file does not name: 13 reactions and 1 gene.
The model file names no subsystems; reactions are grouped by the subsystem or pathway that their identifiers have in BiGG, VMH, KEGG or MetaCyc, so a group may be only a fragment of its pathway.

reaction | equation | compartment | EC | gene rule | PMID
Adenosine:phosphate alpha-D-ribosyltransferase | Phosphate0 [oryzae_c] + Adenosine0 [oryzae_c] + 0.01 oryzae_PUNP1_oryzae_c upper bound [fraction_reaction] <=> Adenine0 [oryzae_c] + Ribose 1-phosphate0 [oryzae_c] + 0.01 oryzae_PUNP1_oryzae_c lower bound [fraction_reaction] | several | 2.4.2.1 | oryzae_NC_016616_1_2683245_2683955 | -
Deoxyadenosine:orthophosphate ribosyltransferase | Phosphate0 [oryzae_c] + Deoxyadenosine0 [oryzae_c] + 0.01 oryzae_PUNP2_oryzae_c upper bound [fraction_reaction] <=> Adenine0 [oryzae_c] + deoxyribose-1-phosphate0 [oryzae_c] + 0.01 oryzae_PUNP2_oryzae_c lower bound [fraction_reaction] | several | 2.4.2.1 | oryzae_NC_016616_1_2683245_2683955 | -
Deoxyguanosine:orthophosphate ribosyltransferase | Phosphate0 [oryzae_c] + Deoxyguanosine0 [oryzae_c] + 0.01 oryzae_PUNP4_oryzae_c upper bound [fraction_reaction] <=> Guanine0 [oryzae_c] + deoxyribose-1-phosphate0 [oryzae_c] + 0.01 oryzae_PUNP4_oryzae_c lower bound [fraction_reaction] | several | 2.4.2.1 | oryzae_NC_016616_1_2683245_2683955 | -
deoxyuridine:orthophosphate 2-deoxy-D-ribosyltransferase | Phosphate0 [oryzae_c] + Deoxyuridine0 [oryzae_c] + 0.01 oryzae_DURIPP_oryzae_c upper bound [fraction_reaction] <=> Uracil0 [oryzae_c] + deoxyribose-1-phosphate0 [oryzae_c] + 0.01 oryzae_DURIPP_oryzae_c lower bound [fraction_reaction] | several | 2.4.2.1 | oryzae_NC_016616_1_2683245_2683955 | -
Deoxyinosine:orthophosphate ribosyltransferase | Phosphate0 [oryzae_c] + Deoxyinosine0 [oryzae_c] + 0.01 oryzae_PUNP6_oryzae_c upper bound [fraction_reaction] <=> HYXN0 [oryzae_c] + deoxyribose-1-phosphate0 [oryzae_c] + 0.01 oryzae_PUNP6_oryzae_c lower bound [fraction_reaction] | several | 2.4.2.1 | oryzae_NC_016616_1_2683245_2683955 | -
inosine:phosphate alpha-D-ribosyltransferase | Phosphate0 [oryzae_c] + Inosine0 [oryzae_c] + 0.01 oryzae_PUNP5_oryzae_c upper bound [fraction_reaction] <=> Ribose 1-phosphate0 [oryzae_c] + HYXN0 [oryzae_c] + 0.01 oryzae_PUNP5_oryzae_c lower bound [fraction_reaction] | several | 2.4.2.1 | oryzae_NC_016616_1_2683245_2683955 | -
guanosine:phosphate alpha-D-ribosyltransferase | Phosphate0 [oryzae_c] + Guanosine0 [oryzae_c] + 0.01 oryzae_PUNP3_oryzae_c upper bound [fraction_reaction] <=> Ribose 1-phosphate0 [oryzae_c] + Guanine0 [oryzae_c] + 0.01 oryzae_PUNP3_oryzae_c lower bound [fraction_reaction] | several | 2.4.2.1 | oryzae_NC_016616_1_2683245_2683955 | -
purine-nucleoside:phosphate ribosyltransferase | Phosphate0 [oryzae_c] + Nebularine0 [oryzae_c] + 0.01 oryzae_PUNP8_oryzae_c upper bound [fraction_reaction] <=> Ribose 1-phosphate0 [oryzae_c] + Purine0 [oryzae_c] + 0.01 oryzae_PUNP8_oryzae_c lower bound [fraction_reaction] | several | 2.4.2.1 | oryzae_NC_016616_1_2683245_2683955 | -
N-Ribosylnicotinamide:orthophosphate ribosyltransferase | Phosphate0 [oryzae_c] + N-Ribosylnicotinamide0 [oryzae_c] + 0.01 oryzae_PNP_oryzae_c upper bound [fraction_reaction] => H+0 [oryzae_c] + Ribose 1-phosphate0 [oryzae_c] + Nicotinamide0 [oryzae_c] | several | 2.4.2.1 | oryzae_NC_016616_1_2683245_2683955 | -
Adenosine aminohydrolase | H2O0 [oryzae_c] + H+0 [oryzae_c] + Adenosine0 [oryzae_c] + 0.01 oryzae_ADA_oryzae_c upper bound [fraction_reaction] => NH30 [oryzae_c] + Inosine0 [oryzae_c] | several | 3.5.4.4 | oryzae_NC_016616_1_2683245_2683955 | -
Deoxyadenosine aminohydrolase | H2O0 [oryzae_c] + H+0 [oryzae_c] + Deoxyadenosine0 [oryzae_c] + 0.01 oryzae_DADA_oryzae_c upper bound [fraction_reaction] => NH30 [oryzae_c] + Deoxyinosine0 [oryzae_c] | several | 3.5.4.4 | oryzae_NC_016616_1_2683245_2683955 | -
Nicotinate D-ribonucleoside:orthophosphate ribosyltransferase | Phosphate0 [oryzae_c] + Nicotinate D-ribonucleoside0 [oryzae_c] + 0.01 oryzae_NP1_oryzae_c upper bound [fraction_reaction] => H+0 [oryzae_c] + Ribose 1-phosphate0 [oryzae_c] + Niacin0 [oryzae_c] | several | 2.4.2.1 | oryzae_NC_016616_1_2683245_2683955 | -
Xanthosine:orthophosphate ribosyltransferase | Phosphate0 [oryzae_c] + Xanthosine0 [oryzae_c] + 0.01 oryzae_PUNP7_oryzae_c upper bound [fraction_reaction] => Ribose 1-phosphate0 [oryzae_c] + XAN0 [oryzae_c] | several | 2.4.2.1 | oryzae_NC_016616_1_2683245_2683955 | -

Subsystem: purine deoxyribonucleosides degradation II